A KEGG organism pathway
Organism: Pectobacterium araliae (Prokaryotes > Bacteria > Enterobacteria > Pectobacterium)
Projected from a reference pathway through KEGG orthologs, so not all of it need apply to this organism.
Only part of this genome's gene assignments is listed here. (part 7 of 7)

Further reactions:
* sn-Glycerol 3-phosphate <=> Glycerone phosphate. sn-Glycerol 3-phosphate + NADP+ <=> Glycerone phosphate + NADPH + H+ (R00844, EC 1.1.1.94). Catalysed by glycerol-3-phosphate dehydrogenase (NAD(P)+): gpsA.
* sn-Glycerol 3-phosphate <=> Glycerol. ATP + Glycerol <=> ADP + sn-Glycerol 3-phosphate (R00847, EC 2.7.1.30). Catalysed by glycerol kinase: glpK (PEC302110_38390).
* sn-Glycerol 3-phosphate <=> Glycerone phosphate. sn-Glycerol 3-phosphate + FAD <=> Glycerone phosphate + FADH2 (R00848, EC 1.1.5.3). Catalysed by glycerol-3-phosphate dehydrogenase: glpA (PEC302110_02090), glpD (PEC302110_02330); glycerol-3-phosphate dehydrogenase subunit B: glpB (PEC302110_02100).
* sn-Glycerol 3-phosphate <=> 1-Acyl-sn-glycerol 3-phosphate. Acyl phosphate + sn-Glycerol 3-phosphate <=> 1-Acyl-sn-glycerol 3-phosphate + Orthophosphate (R12241, EC 2.3.1.275). Catalysed by acyl phosphate:glycerol-3-phosphate acyltransferase: plsY (PEC302110_31770).
* 1-Organyl-2-lyso-sn-glycero-3-phosphocholine <=> 1-Radyl-2-acyl-sn-glycero-3-phosphocholine. 1-Radyl-2-acyl-sn-glycero-3-phosphocholine + H2O <=> 1-Organyl-2-lyso-sn-glycero-3-phosphocholine + Carboxylate (R07387, EC 3.1.1.4). Catalysed by phospholipase A1/A2: pldA.
* N-Acetyl-D-glucosamine 6-phosphate <=> D-Glucosamine 6-phosphate. N-Acetyl-D-glucosamine 6-phosphate + H2O <=> D-Glucosamine 6-phosphate + Acetate (R02059, EC 3.5.1.25). Catalysed by N-acetylglucosamine-6-phosphate deacetylase: nagA (PEC302110_11890).
* N-Acetyl-D-glucosamine 6-phosphate <=> N-Acetylmuramic acid 6-phosphate. (R)-Lactate + N-Acetyl-D-glucosamine 6-phosphate <=> N-Acetylmuramic acid 6-phosphate + H2O (R08555, EC 4.2.1.126). Catalysed by N-acetylmuramic acid 6-phosphate etherase: murQ_1 (PEC302110_21170), murQ_2 (PEC302110_28540).
* Ethylene glycol <=> Glycolaldehyde. Ethylene glycol + NAD+ <=> Glycolaldehyde + NADH + H+ (R01781, EC 1.1.1.77). Catalysed by lactaldehyde reductase: fucO (PEC302110_06500).
* Pectate <=> 4-(4-Deoxy-alpha-D-gluc-4-enuronosyl)-D-galacturonate. Pectate <=> 4-(4-Deoxy-alpha-D-gluc-4-enuronosyl)-D-galacturonate + Pectate (R02361, EC 4.2.2.2, 4.2.2.9). Catalysed by pectate lyase: PEC302110_03060, PEC302110_21440; pectate disaccharide-lyase: PEC302110_19040; pectate disaccharide-lyase: PEC302110_40790.
* 4-(4-Deoxy-alpha-D-gluc-4-enuronosyl)-D-galacturonate <=> 5-Dehydro-4-deoxy-D-glucuronate. 4-(4-Deoxy-alpha-D-gluc-4-enuronosyl)-D-galacturonate <=> 2 5-Dehydro-4-deoxy-D-glucuronate (R04382, EC 4.2.2.6). Catalysed by oligogalacturonide lyase: ogl (PEC302110_18800).
* Digalacturonate <=> 4-Deoxy-L-threo-hex-4-enopyranuronate. Digalacturonate <=> 4-Deoxy-L-threo-hex-4-enopyranuronate + D-Galacturonate (R13198, EC 4.2.2.6). Catalysed by oligogalacturonide lyase: ogl.
* CDP-diacylglycerol <=> Phosphatidylglycerophosphate. CDP-diacylglycerol + sn-Glycerol 3-phosphate <=> CMP + Phosphatidylglycerophosphate (R01801, EC 2.7.8.5). Catalysed by CDP-diacylglycerol---glycerol-3-phosphate 3-phosphatidyltransferase: pgsA (PEC302110_26850).
* Phosphatidylglycerophosphate <=> Phosphatidylglycerol. Phosphatidylglycerophosphate + H2O <=> Phosphatidylglycerol + Orthophosphate (R02029, EC 3.1.3.27). Catalysed by phosphatidylglycerophosphatase B: pgpB (PEC302110_22600).
* Cardiolipin <=> Phosphatidylglycerol. 2 Phosphatidylglycerol <=> Cardiolipin + Glycerol (R07390, EC 2.7.8.-). Catalysed by cardiolipin synthase A/B: cls (PEC302110_19830).
* D-Glucose 6-phosphate <=> D-Glucose. ATP + D-Glucose <=> ADP + D-Glucose 6-phosphate (R00299, EC 2.7.1.2). Catalysed by glucokinase: glk.
* D-Glucose 6-phosphate <=> D-Fructose 6-phosphate (R00771, EC 5.3.1.9). Catalysed by glucose-6-phosphate isomerase: pgi.
* Glutathione <=> Cys-Gly. Glutathione + H2O <=> Cys-Gly + L-Glutamate (R00494, EC 3.4.19.13). Catalysed by gamma-glutamyltranspeptidase / glutathione hydrolase: ggt_1 (PEC302110_25220), ggt_2 (PEC302110_39180).
* Cys-Gly <=> Glycine + L-Cysteine. Cys-Gly + H2O <=> L-Cysteine + Glycine (R00899, EC 3.4.11.1, 3.4.11.2, 3.4.11.23, 3.4.13.-). Catalysed by leucyl aminopeptidase: pepA (PEC302110_35900); aminopeptidase N: pepN (PEC302110_17880); dipeptidase D: pepD (PEC302110_30460); PepB aminopeptidase: pepB (PEC302110_28220).
* Glutathione <=> (5-L-Glutamyl)-L-amino acid. Glutathione + L-Amino acid <=> Cys-Gly + (5-L-Glutamyl)-L-amino acid (R01262, EC 2.3.2.2). Catalysed by gamma-glutamyltranspeptidase / glutathione hydrolase: ggt_1, ggt_2.
* R-S-Glutathione <=> R-S-Cysteinylglycine. R-S-Glutathione + H2O <=> R-S-Cysteinylglycine + L-Glutamate (R03916, EC 2.3.2.2). Catalysed by gamma-glutamyltranspeptidase / glutathione hydrolase: ggt_1, ggt_2.
* R-S-Cysteinylglycine <=> S-Substituted L-cysteine. R-S-Cysteinylglycine + H2O <=> S-Substituted L-cysteine + Glycine (R04951, EC 3.4.11.1, 3.4.11.2, 3.4.11.23, 3.4.13.-). Catalysed by leucyl aminopeptidase: pepA; aminopeptidase N: pepN; dipeptidase D: pepD; PepB aminopeptidase: pepB.
* Glutathione disulfide <=> Glutathione. 2 Glutathione + NADP+ <=> Glutathione disulfide + NADPH + H+ (R00115, EC 1.8.1.7). Catalysed by glutathione reductase (NADPH): gorA (PEC302110_40070).
* 4-Hydroxy-2-oxoglutarate <=> Glyoxylate. 4-Hydroxy-2-oxoglutarate <=> Pyruvate + Glyoxylate (R00470, EC 4.1.3.42). Catalysed by 2-dehydro-3-deoxyphosphogluconate aldolase / (4S)-4-hydroxy-2-oxoglutarate aldolase: kdgA.
* L-Asparagine <=> L-Aspartate. ATP + L-Aspartate + Ammonia <=> AMP + Diphosphate + L-Asparagine (R00483, EC 6.3.1.1). Catalysed by aspartate--ammonia ligase: asnA (PEC302110_40650).
* L-Asparagine <=> L-Aspartate. L-Asparagine + H2O <=> L-Aspartate + Ammonia (R00485, EC 3.5.1.1). Catalysed by L-asparaginase: ansZ (PEC302110_09750), ansA (PEC302110_19580); L-asparaginase / beta-aspartyl-peptidase: PEC302110_00670.
* L-Asparagine <=> L-Aspartate. ATP + L-Aspartate + L-Glutamine + H2O <=> AMP + Diphosphate + L-Asparagine + L-Glutamate (R00578, EC 6.3.5.4). Catalysed by asparagine synthase (glutamine-hydrolysing): asnB (PEC302110_11870).
* ITP <=> IDP. ITP + H2O <=> IDP + Orthophosphate (R00719, EC 3.6.1.73). Catalysed by inosine/xanthosine triphosphatase: yjjX (PEC302110_05260).
* ITP <=> IMP. ITP + H2O <=> IMP + Diphosphate (R00720, EC 3.6.1.66, 3.6.1.8). Catalysed by nucleoside triphosphate diphosphatase: mazG.
* ITP <=> IDP. ATP + IDP <=> ADP + ITP (R00722, EC 2.7.4.6). Catalysed by nucleoside-diphosphate kinase: ndk.
* Ethanol <=> Acetaldehyde. Ethanol + NADP+ <=> Acetaldehyde + NADPH + H+ (R00746, EC 1.1.1.2). Catalysed by alcohol dehydrogenase (NADP+): yahK (PEC302110_04410).
* Ethanol <=> Acetaldehyde. Ethanol + NAD+ <=> Acetaldehyde + NADH + H+ (R00754, EC 1.1.1.1). Catalysed by S-(hydroxymethyl)glutathione dehydrogenase / alcohol dehydrogenase: PEC302110_16610; acetaldehyde dehydrogenase / alcohol dehydrogenase: adhE.
* ADP-ribose <=> D-Ribose 5-phosphate. ADP-ribose + H2O <=> AMP + D-Ribose 5-phosphate (R01054, EC 3.6.1.13, 3.6.1.-). Catalysed by ADP-ribose diphosphatase: nudF (PEC302110_36540); ADP compounds hydrolase: nudE (PEC302110_02740).
* Butanal <=> Butanoyl-CoA. Butanal + CoA + NAD+ <=> Butanoyl-CoA + NADH + H+ (R01172, EC 1.2.1.10). Catalysed by acetaldehyde dehydrogenase / alcohol dehydrogenase: adhE.
* 2-Oxosuccinamate <=> Oxaloacetate. 2-Oxosuccinamate + H2O <=> Oxaloacetate + Ammonia (R00348, EC 3.5.1.3). Catalysed by omega-amidase: PEC302110_30670.
* Acyl-[acyl-carrier protein] <=> trans-2,3-Dehydroacyl-[acyl-carrier protein]. Acyl-[acyl-carrier protein] + NADP+ <=> trans-2,3-Dehydroacyl-[acyl-carrier protein] + NADPH + H+ (R01404, EC 1.3.1.10). Catalysed by enoyl-[acyl-carrier protein] reductase I: fabI.
* D-Xylose <=> D-Xylulose (R01432, EC 5.3.1.5). Catalysed by xylose isomerase: xylA.
* Cob(I)alamin <=> Cobamide coenzyme. ATP + Cob(I)alamin <=> Triphosphate + Cobamide coenzyme (R01492, EC 2.5.1.17). Catalysed by cob(I)alamin adenosyltransferase: cobO.
* Deoxycytidine <=> dCMP. dCMP + H2O <=> Deoxycytidine + Orthophosphate (R01664, EC 3.1.3.5, 3.1.3.89). Catalysed by 5'-deoxynucleotidase: yfbR; 5'-nucleotidase / UDP-sugar diphosphatase: ushA.
* Pyridoxal <=> Pyridoxamine. Pyridoxamine + H2O + Oxygen <=> Pyridoxal + Ammonia + Hydrogen peroxide (R01710, EC 1.4.3.5). Catalysed by pyridoxamine 5'-phosphate oxidase: pdxH.
* Pyridoxal <=> Pyridoxine. Pyridoxine + Oxygen <=> Pyridoxal + Hydrogen peroxide (R01711, EC 1.4.3.5). Catalysed by pyridoxamine 5'-phosphate oxidase: pdxH.
* 2-Keto-D-gluconic acid <=> D-Gluconic acid. D-Gluconic acid + NADP+ <=> 2-Keto-D-gluconic acid + NADPH + H+ (R01739, EC 1.1.1.215). Catalysed by glyoxylate/hydroxypyruvate/2-ketogluconate reductase: ghrB.
* O-Acetyl-L-homoserine <=> L-Homoserine. Acetyl-CoA + L-Homoserine <=> CoA + O-Acetyl-L-homoserine (R01776, EC 2.3.1.31). Catalysed by homoserine O-acetyltransferase/O-succinyltransferase: PEC302110_35950; homoserine O-succinyltransferase/O-acetyltransferase: metA.
* O-Acetyl-L-homoserine <=> L-Homocysteine. O-Acetyl-L-homoserine + Thiosulfate + Thioredoxin + H+ <=> L-Homocysteine + Sulfite + Thioredoxin disulfide + Acetate (R02026). Catalysed by cystathionine gamma-synthase: metB.
* Mannitol <=> D-Mannitol 1-phosphate. D-Mannitol 1-phosphate + H2O <=> Mannitol + Orthophosphate (R02167, EC 3.1.3.22). Catalysed by mannitol-1-/sugar-/sorbitol-6-/2-deoxyglucose-6-phosphatase: hxpB (PEC302110_19080).
* Propane-1,2-diol <=> (S)-Lactaldehyde. Propane-1,2-diol + NAD+ <=> (S)-Lactaldehyde + NADH + H+ (R02257, EC 1.1.1.77). Catalysed by lactaldehyde reductase: fucO.
* (S)-Lactaldehyde <=> (S)-Lactate. (S)-Lactaldehyde + NAD+ + H2O <=> (S)-Lactate + NADH + H+ (R01446, EC 1.2.1.22). Catalysed by lactaldehyde dehydrogenase / glycolaldehyde dehydrogenase: aldA.
* Arachidonate <=> Phosphatidylcholine. Phosphatidylcholine + H2O <=> 1-Acyl-sn-glycero-3-phosphocholine + Arachidonate (R01317, EC 3.1.1.4). Catalysed by phospholipase A1/A2: pldA.
* Nicotinamide-beta-riboside <=> Nicotinamide. Nicotinamide-beta-riboside + Orthophosphate <=> Nicotinamide + alpha-D-Ribose 1-phosphate (R02294, EC 2.4.2.1). Catalysed by purine-nucleoside phosphorylase: deoD.
* Nicotinamide-beta-riboside <=> Nicotinamide D-ribonucleotide. Nicotinamide D-ribonucleotide + H2O <=> Nicotinamide-beta-riboside + Orthophosphate (R02323, EC 3.1.3.5). Catalysed by 5'-nucleotidase / UDP-sugar diphosphatase: ushA.
* Nicotinamide D-ribonucleotide <=> NAD+. NAD+ + H2O <=> AMP + Nicotinamide D-ribonucleotide (R00103, EC 3.6.1.22, 3.6.1.9). Catalysed by NAD+ diphosphatase: nudC; nucleoside triphosphate diphosphatase: mazG.
* Nicotinamide D-ribonucleotide <=> NAD+. ATP + Nicotinamide D-ribonucleotide <=> Diphosphate + NAD+ (R00137, EC 2.7.7.1, 2.7.7.18). Catalysed by nicotinate-nucleotide adenylyltransferase: nadD; HTH-type transcriptional regulator, transcriptional repressor of NAD biosynthesis genes: nadR.
* Nicotinamide D-ribonucleotide <=> Nicotinate D-ribonucleotide. Nicotinamide D-ribonucleotide + H2O <=> Nicotinate D-ribonucleotide + Ammonia (R02322, EC 3.5.1.42). Catalysed by nicotinamide-nucleotide amidase: pncC (PEC302110_29660).
* Nicotinamide-beta-riboside <=> Nicotinamide D-ribonucleotide. ATP + Nicotinamide-beta-riboside <=> ADP + Nicotinamide D-ribonucleotide (R02324, EC 2.7.1.22). Catalysed by HTH-type transcriptional regulator, transcriptional repressor of NAD biosynthesis genes: nadR.
* L-Rhamnose <=> L-Rhamnulose (R02437, EC 5.3.1.14). Catalysed by L-rhamnose isomerase: rhaA (PEC302110_35160).
* L-Rhamnulose <=> L-Rhamnulose 1-phosphate. ATP + L-Rhamnulose <=> ADP + L-Rhamnulose 1-phosphate (R03014, EC 2.7.1.5). Catalysed by rhamnulokinase: rhaB.
* L-Rhamnulose 1-phosphate <=> Glycerone phosphate. L-Rhamnulose 1-phosphate <=> Glycerone phosphate + (S)-Lactaldehyde (R02263, EC 4.1.2.19). Catalysed by rhamnulose-1-phosphate aldolase: rhaD.
* Deoxycytidine <=> Deoxyuridine. Deoxycytidine + H2O <=> Deoxyuridine + Ammonia (R02485, EC 3.5.4.5). Catalysed by cytidine deaminase: cdd.
* Deoxyuridine <=> dUMP. dUMP + H2O <=> Deoxyuridine + Orthophosphate (R02102, EC 3.1.3.5, 3.1.3.89). Catalysed by 5'-deoxynucleotidase: yfbR; 5'-nucleotidase / UDP-sugar diphosphatase: ushA.
* Deoxyuridine <=> Uracil. Deoxyuridine + Orthophosphate <=> Uracil + 2-Deoxy-D-ribose 1-phosphate (R02484, EC 2.4.2.3, 2.4.2.4, 2.4.2.1). Catalysed by uridine phosphorylase: udp; thymidine phosphorylase: deoA; purine-nucleoside phosphorylase: deoD.
* beta-D-Fructose 6-phosphate <=> alpha-D-Glucose 6-phosphate. alpha-D-Glucose 6-phosphate <=> beta-D-Fructose 6-phosphate (R02740, EC 5.3.1.9). Catalysed by glucose-6-phosphate isomerase: pgi.
* 2-Deoxy-D-ribose 1-phosphate <=> 2-Deoxy-D-ribose 5-phosphate (R02749, EC 5.4.2.7). Catalysed by phosphopentomutase: deoB.
* 2-Deoxy-D-ribose 5-phosphate <=> D-Glyceraldehyde 3-phosphate. 2-Deoxy-D-ribose 5-phosphate <=> D-Glyceraldehyde 3-phosphate + Acetaldehyde (R01066, EC 4.1.2.4). Catalysed by deoxyribose-phosphate aldolase: deoC (PEC302110_16770).
* 3-Oxoacyl-[acyl-carrier protein] <=> (3R)-3-Hydroxyacyl-[acyl-carrier protein]. (3R)-3-Hydroxyacyl-[acyl-carrier protein] + NADP+ <=> 3-Oxoacyl-[acyl-carrier protein] + NADPH + H+ (R02767, EC 1.1.1.100). Catalysed by 3-oxoacyl-[acyl-carrier protein] reductase: fabG.
* (3R)-3-Hydroxyacyl-[acyl-carrier protein] <=> trans-2,3-Dehydroacyl-[acyl-carrier protein]. (3R)-3-Hydroxyacyl-[acyl-carrier protein] <=> trans-2,3-Dehydroacyl-[acyl-carrier protein] + H2O (R10208, EC 4.2.1.59). Catalysed by 3-hydroxyacyl-[acyl-carrier protein] dehydratase / trans-2-decenoyl-[acyl-carrier protein] isomerase: fabA; 3-hydroxyacyl-[acyl-carrier-protein] dehydratase: fabZ.
* UDP-N-acetylmuramoyl-L-alanine <=> UDP-N-acetylmuramoyl-L-alanyl-D-glutamate. ATP + UDP-N-acetylmuramoyl-L-alanine + D-Glutamate <=> ADP + Orthophosphate + UDP-N-acetylmuramoyl-L-alanyl-D-glutamate (R02783, EC 6.3.2.9). Catalysed by UDP-N-acetylmuramoylalanine--D-glutamate ligase: murD (PEC302110_33490).
* UDP-N-acetylmuramoyl-L-alanyl-gamma-D-glutamyl-L-lysine <=> UDPMurNAc(oyl-L-Ala-D-gamma-Glu-L-Lys-D-Ala-D-Ala). ATP + UDP-N-acetylmuramoyl-L-alanyl-gamma-D-glutamyl-L-lysine + D-Alanyl-D-alanine <=> ADP + Orthophosphate + UDPMurNAc(oyl-L-Ala-D-gamma-Glu-L-Lys-D-Ala-D-Ala) (R04573, EC 6.3.2.10). Catalysed by UDP-N-acetylmuramoyl-tripeptide--D-alanyl-D-alanine ligase: murF.
* UDPMurNAc(oyl-L-Ala-D-gamma-Glu-L-Lys-D-Ala-D-Ala) <=> MurAc(oyl-L-Ala-D-gamma-Glu-L-Lys-D-Ala-D-Ala)-diphospho-undecaprenol. UDPMurNAc(oyl-L-Ala-D-gamma-Glu-L-Lys-D-Ala-D-Ala) + di-trans,poly-cis-Undecaprenyl phosphate <=> UMP + MurAc(oyl-L-Ala-D-gamma-Glu-L-Lys-D-Ala-D-Ala)-diphospho-undecaprenol (R05629, EC 2.7.8.13). Catalysed by phospho-N-acetylmuramoyl-pentapeptide-transferase: mraY.
* MurAc(oyl-L-Ala-D-gamma-Glu-L-Lys-D-Ala-D-Ala)-diphospho-undecaprenol <=> Undecaprenyl-diphospho-N-acetylmuramoyl-(N-acetylglucosamine)-L-alanyl-gamma-D-glutamyl-L-lysyl-D-alanyl-D-alanine. MurAc(oyl-L-Ala-D-gamma-Glu-L-Lys-D-Ala-D-Ala)-diphospho-undecaprenol + UDP-N-acetyl-alpha-D-glucosamine <=> Undecaprenyl-diphospho-N-acetylmuramoyl-(N-acetylglucosamine)-L-alanyl-gamma-D-glutamyl-L-lysyl-D-alanyl-D-alanine + UDP (R05662, EC 2.4.1.227). Catalysed by UDP-N-acetylglucosamine--N-acetylmuramyl-(pentapeptide) pyrophosphoryl-undecaprenol N-acetylglucosamine transferase: murG.
* Pantetheine <=> Pantetheine 4'-phosphate. ATP + Pantetheine <=> ADP + Pantetheine 4'-phosphate (R02971, EC 2.7.1.33). Catalysed by type I pantothenate kinase: coaA.
* UDP-N-acetylmuramoyl-L-alanine <=> UDP-N-acetylmuramate. ATP + UDP-N-acetylmuramate + L-Alanine <=> ADP + Orthophosphate + UDP-N-acetylmuramoyl-L-alanine (R03193, EC 6.3.2.8). Catalysed by UDP-N-acetylmuramate--alanine ligase: murC (PEC302110_33460).
* O-Acetyl-L-homoserine <=> L-Cystathionine. O-Acetyl-L-homoserine + L-Cysteine <=> L-Cystathionine + Acetate (R03217, EC 2.5.1.48). Catalysed by cystathionine gamma-synthase: metB.
* 2-Carboxy-2,5-dihydro-5-oxofuran-2-acetate <=> 3-Carboxy-cis,cis-muconate (R03307, EC 5.5.1.2). Catalysed by 3-carboxy-cis,cis-muconate cycloisomerase: pcaB (PEC302110_15260).
* 2',3'-Cyclic AMP <=> 3'-AMP. 2',3'-Cyclic AMP + H2O <=> 3'-AMP (R03537, EC 3.1.4.16). Catalysed by 2',3'-cyclic-nucleotide 2'-phosphodiesterase / 3'-nucleotidase: PEC302110_40190.
* 3'-AMP <=> Adenosine. 3'-AMP + H2O <=> Adenosine + Orthophosphate (R01562, EC 3.1.3.6). Catalysed by 2',3'-cyclic-nucleotide 2'-phosphodiesterase / 3'-nucleotidase: PEC302110_40190.
* 2',3'-Cyclic UMP <=> 3'-UMP. 2',3'-Cyclic UMP + H2O <=> 3'-UMP (R03538, EC 3.1.4.16). Catalysed by 2',3'-cyclic-nucleotide 2'-phosphodiesterase / 3'-nucleotidase: PEC302110_40190.
* 3'-UMP <=> Uridine. 3'-UMP + H2O <=> Uridine + Orthophosphate (R01877, EC 3.1.3.6). Catalysed by 2',3'-cyclic-nucleotide 2'-phosphodiesterase / 3'-nucleotidase: PEC302110_40190.
* Carbamate <=> Carbamoyl phosphate. ATP + Carbamate <=> ADP + Carbamoyl phosphate (R01395, EC 6.3.5.5). Catalysed by carbamoyl-phosphate synthase large subunit: carB; carbamoyl-phosphate synthase small subunit: carA.
* Linoleate <=> Phosphatidylcholine. Phosphatidylcholine + H2O <=> 1-Acyl-sn-glycero-3-phosphocholine + Linoleate (R07064, EC 3.1.1.4). Catalysed by phospholipase A1/A2: pldA.
* Glutaminyl-tRNA <=> L-Glutamine. ATP + L-Glutamine + tRNA(Gln) <=> AMP + Diphosphate + Glutaminyl-tRNA (R03652, EC 6.1.1.18). Catalysed by glutaminyl-tRNA synthetase: glnS (PEC302110_11920).
* 2',3'-Cyclic CMP <=> 3'-CMP. 2',3'-Cyclic CMP + H2O <=> 3'-CMP (R03929, EC 3.1.4.16). Catalysed by 2',3'-cyclic-nucleotide 2'-phosphodiesterase / 3'-nucleotidase: PEC302110_40190.
* 3'-CMP <=> Cytidine. 3'-CMP + H2O <=> Cytidine + Orthophosphate (R02370, EC 3.1.3.6). Catalysed by 2',3'-cyclic-nucleotide 2'-phosphodiesterase / 3'-nucleotidase: PEC302110_40190.
* 3-Hydroxyisovaleryl-CoA <=> 3-Methylcrotonyl-CoA. 3-Hydroxyisovaleryl-CoA <=> 3-Methylcrotonyl-CoA + H2O (R04137, EC 4.2.1.17). Catalysed by 3-hydroxyacyl-CoA dehydrogenase / enoyl-CoA hydratase / 3-hydroxybutyryl-CoA epimerase: fadJ; 3-hydroxyacyl-CoA dehydrogenase / enoyl-CoA hydratase / 3-hydroxybutyryl-CoA epimerase / enoyl-CoA isomerase: fadB.
* (2S,3S)-3-Hydroxy-2-methylbutanoyl-CoA <=> 2-Methylacetoacetyl-CoA. (2S,3S)-3-Hydroxy-2-methylbutanoyl-CoA + NAD+ <=> 2-Methylacetoacetyl-CoA + NADH + H+ (R04203, EC 1.1.1.35). Catalysed by 3-hydroxyacyl-CoA dehydrogenase / enoyl-CoA hydratase / 3-hydroxybutyryl-CoA epimerase: fadJ; 3-hydroxyacyl-CoA dehydrogenase / enoyl-CoA hydratase / 3-hydroxybutyryl-CoA epimerase / enoyl-CoA isomerase: fadB.
* (2S,3S)-3-Hydroxy-2-methylbutanoyl-CoA <=> 2-Methylbut-2-enoyl-CoA. (2S,3S)-3-Hydroxy-2-methylbutanoyl-CoA <=> 2-Methylbut-2-enoyl-CoA + H2O (R04204, EC 4.2.1.17). Catalysed by 3-hydroxyacyl-CoA dehydrogenase / enoyl-CoA hydratase / 3-hydroxybutyryl-CoA epimerase: fadJ; 3-hydroxyacyl-CoA dehydrogenase / enoyl-CoA hydratase / 3-hydroxybutyryl-CoA epimerase / enoyl-CoA isomerase: fadB.
* Cortolone <=> Tetrahydrocortisone. Cortolone + NAD+ <=> Tetrahydrocortisone + NADH + H+ (R04831, EC 1.1.1.53). Catalysed by 3alpha(or 20beta)-hydroxysteroid dehydrogenase: PEC302110_15170.
* Cortol <=> Urocortisol. Cortol + NAD+ <=> Urocortisol + NADH + H+ (R04834, EC 1.1.1.53). Catalysed by 3alpha(or 20beta)-hydroxysteroid dehydrogenase: PEC302110_15170.
* Pregnanediol <=> Pregnanolone. Pregnanediol + NAD+ <=> Pregnanolone + NADH + H+ (R04847, EC 1.1.1.53). Catalysed by 3alpha(or 20beta)-hydroxysteroid dehydrogenase: PEC302110_15170.
* L-Selenocysteine <=> L-Selenocystathionine. O-Phosphorylhomoserine + L-Selenocysteine <=> L-Selenocystathionine + Orthophosphate (R04944, EC 2.5.1.48). Catalysed by cystathionine gamma-synthase: metB.
* L-Selenocystathionine <=> Selenohomocysteine. L-Selenocystathionine + H2O <=> Selenohomocysteine + Ammonia + Pyruvate (R04941, EC 4.4.1.13). Catalysed by cysteine-S-conjugate beta-lyase: metC.
* Selenohomocysteine <=> L-Selenomethionine. Selenohomocysteine + 5-Methyltetrahydropteroyltri-L-glutamate <=> L-Selenomethionine + Tetrahydropteroyltri-L-glutamate (R09365, EC 2.1.1.13). Catalysed by 5-methyltetrahydrofolate--homocysteine methyltransferase: metH.
* L-Selenomethionine <=> Selenomethionyl-tRNA(Met). ATP + L-Selenomethionine + tRNA(Met) <=> AMP + Diphosphate + Selenomethionyl-tRNA(Met) (R04773, EC 6.1.1.10). Catalysed by methionyl-tRNA synthetase: metG (PEC302110_12580).
* L-Selenocysteine <=> L-Selenocystathionine. O-Succinyl-L-homoserine + L-Selenocysteine <=> L-Selenocystathionine + Succinate (R04946, EC 2.5.1.48). Catalysed by cystathionine gamma-synthase: metB.
* 2',3'-Cyclic GMP <=> Guanosine 3'-phosphate. 2',3'-Cyclic GMP + H2O <=> Guanosine 3'-phosphate (R05135, EC 3.1.4.16). Catalysed by 2',3'-cyclic-nucleotide 2'-phosphodiesterase / 3'-nucleotidase: PEC302110_40190.
* Guanosine 3'-phosphate <=> Guanosine. Guanosine 3'-phosphate + H2O <=> Guanosine + Orthophosphate (R02148, EC 3.1.3.6). Catalysed by 2',3'-cyclic-nucleotide 2'-phosphodiesterase / 3'-nucleotidase: PEC302110_40190.
* trans-3-Chloroallyl aldehyde <=> trans-3-Chloro-2-propene-1-ol. trans-3-Chloro-2-propene-1-ol + NAD+ <=> trans-3-Chloroallyl aldehyde + NADH + H+ (R05233, EC 1.1.1.1). Catalysed by S-(hydroxymethyl)glutathione dehydrogenase / alcohol dehydrogenase: PEC302110_16610; acetaldehyde dehydrogenase / alcohol dehydrogenase: adhE.
* cis-3-Chloroallyl aldehyde <=> cis-3-Chloro-2-propene-1-ol. cis-3-Chloro-2-propene-1-ol + NAD+ <=> cis-3-Chloroallyl aldehyde + NADH + H+ (R05234, EC 1.1.1.1). Catalysed by S-(hydroxymethyl)glutathione dehydrogenase / alcohol dehydrogenase: PEC302110_16610; acetaldehyde dehydrogenase / alcohol dehydrogenase: adhE.
* D-Galactarate <=> 5-Dehydro-4-deoxy-D-glucarate. D-Galactarate <=> 5-Dehydro-4-deoxy-D-glucarate + H2O (R05608, EC 4.2.1.42). Catalysed by galactarate dehydratase: garD (PEC302110_31650).
* Reduced riboflavin <=> Riboflavin. Reduced riboflavin + NADP+ <=> Riboflavin + NADPH + H+ (R05707, EC 1.5.1.41). Catalysed by NAD(P)H-flavin reductase: fre.
* 1-(1-Alkenyl)-sn-glycero-3-phosphoethanolamine <=> O-1-Alk-1-enyl-2-acyl-sn-glycero-3-phosphoethanolamine. O-1-Alk-1-enyl-2-acyl-sn-glycero-3-phosphoethanolamine + H2O <=> 1-(1-Alkenyl)-sn-glycero-3-phosphoethanolamine + Carboxylate (R07379, EC 3.1.1.4). Catalysed by phospholipase A1/A2: pldA.
* (R)-Lipoate <=> Lipoyl-AMP. ATP + (R)-Lipoate <=> Diphosphate + Lipoyl-AMP (R07770, EC 6.3.1.20). Catalysed by lipoate---protein ligase: lplA.
* Reduced riboflavin <=> Riboflavin. Reduced riboflavin + NAD+ <=> Riboflavin + NADH + H+ (R09750, EC 1.5.1.41). Catalysed by NAD(P)H-flavin reductase: fre.
* 1D-chiro-Inositol <=> 1-Keto-D-chiro-inositol. 1D-chiro-Inositol + NAD+ <=> 1-Keto-D-chiro-inositol + NADH + H+ (R09951, EC 1.1.1.369). Catalysed by myo-inositol 2-dehydrogenase / D-chiro-inositol 1-dehydrogenase: iolG_1, iolG_2.
* Linamarin <=> Acetone cyanohydrin. Linamarin + H2O <=> Acetone cyanohydrin + beta-D-Glucose (R10040, EC 3.2.1.21). Catalysed by beta-glucosidase: bglX.
* L-Allothreonine <=> L-2-Amino-3-oxobutanoic acid. L-Allothreonine + NADP+ <=> L-2-Amino-3-oxobutanoic acid + NADPH + H+ (R10851, EC 1.1.1.381). Catalysed by 3-hydroxy acid dehydrogenase / malonic semialdehyde reductase: ydfG.
* (S)-2-Aminobutanoate <=> gamma-L-Glutamyl-L-2-aminobutyrate. ATP + L-Glutamate + (S)-2-Aminobutanoate <=> ADP + Orthophosphate + gamma-L-Glutamyl-L-2-aminobutyrate (R10993, EC 6.3.2.2). Catalysed by glutamate---cysteine ligase: gshA.
* gamma-L-Glutamyl-L-2-aminobutyrate <=> Ophthalmate. ATP + gamma-L-Glutamyl-L-2-aminobutyrate + Glycine <=> ADP + Orthophosphate + Ophthalmate (R10994, EC 6.3.2.3). Catalysed by glutathione synthase: gshB.
* (R)-Lipoate <=> Enzyme N6-(lipoyl)lysine. ATP + (R)-Lipoate + [Lipoyl-carrier protein]-L-lysine <=> Protein N6-(lipoyl)lysine + AMP + Diphosphate (R11143, EC 6.3.1.20). Catalysed by lipoate---protein ligase: lplA.
* Oxamate <=> Oxalate. Oxamate + H2O <=> Oxalate + Ammonia (R11617, EC 3.5.1.126). Catalysed by oxamate amidohydrolase: hpxW (PEC302110_30800).
* Acyl-[acyl-carrier protein] <=> Acyl phosphate. Acyl-[acyl-carrier protein] + Orthophosphate <=> Acyl phosphate + Acyl-carrier protein (R12240, EC 2.3.1.274). Catalysed by phosphate acyltransferase: plsX (PEC302110_24100).
* (R)-Lipoate <=> Lipoylprotein. ATP + (R)-Lipoate + Glycine cleavage system H <=> Lipoylprotein + AMP + Diphosphate (R12433, EC 6.3.1.20). Catalysed by lipoate---protein ligase: lplA.
* Dihydrolipoate <=> Dihydrolipoyl-AMP. ATP + Dihydrolipoate <=> Dihydrolipoyl-AMP + Diphosphate (R12434). Catalysed by lipoate---protein ligase: lplA.
* Daidzin <=> Daidzein. Daidzin + H2O <=> Daidzein + beta-D-Glucose (R13051, EC 3.2.1.21). Catalysed by beta-glucosidase: bglX.
* Acyl-[acyl-carrier protein] + Malonyl-[acyl-carrier protein] <=> 3-Oxoacyl-[acyl-carrier protein] + CO2 + Acyl-carrier protein (R02768, EC 2.3.1.179, 2.3.1.41). Catalysed by 3-oxoacyl-[acyl-carrier-protein] synthase I: fabB; 3-oxoacyl-[acyl-carrier-protein] synthase II: fabF.

Other genes on the map:
* atpB (PEC302110_40710): F-type H+-transporting ATPase subunit a [K02108]
* atpF (PEC302110_40730): F-type H+-transporting ATPase subunit b [K02109]
* atpE (PEC302110_40720): F-type H+-transporting ATPase subunit c [K02110]
* atpA (PEC302110_40750): F-type H+/Na+-transporting ATPase subunit alpha [K02111; EC 7.1.2.2, 7.2.2.1]
* atpD (PEC302110_40770): F-type H+/Na+-transporting ATPase subunit beta [K02112; EC 7.1.2.2, 7.2.2.1]
* atpH (PEC302110_40740): F-type H+-transporting ATPase subunit delta [K02113]
* atpG (PEC302110_40760): F-type H+-transporting ATPase subunit gamma [K02115]
* nagB (PEC302110_11900): glucosamine-6-phosphate deaminase [K02564; EC 3.5.99.6]
* waaB (PEC302110_00920): UDP-D-galactose:(glucosyl)LPS alpha-1,6-D-galactosyltransferase [K02840; EC 2.4.1.-]
* rfaF (PEC302110_01000): lipopolysaccharide heptosyltransferase II [K02843; EC 2.4.99.24]
* PEC302110_00980: hypothetical protein [K02847; EC 2.4.99.26]
* rfaP (PEC302110_00930): lipopolysaccharide core heptose(I) kinase [K02848; EC 2.7.1.235]
* rfaQ (PEC302110_00950): lipopolysaccharide heptosyltransferase III [K02849; EC 2.4.99.25]
* waaO (PEC302110_00910): UDP-glucose:(glucosyl)LPS alpha-1,3-glucosyltransferase [K03275; EC 2.4.1.-]
* rfaJ (PEC302110_00900): UDP-glucose:(galactosyl)LPS alpha-1,2-glucosyltransferase [K03279; EC 2.4.1.58]
* mtgA (PEC302110_36660): peptidoglycan glycosyltransferase [K03814; EC 2.4.99.28]
* mrcB (PEC302110_29040): penicillin-binding protein 1B [K05365; EC 2.4.99.28, 3.4.16.4]
* mrcA (PEC302110_02750): penicillin-binding protein 1A [K05366; EC 2.4.99.28, 3.4.16.4]
* mrdA (PEC302110_11680): penicillin-binding protein 2 [K05515; EC 3.4.16.4]

This pathway is Metabolic pathways - Pectobacterium araliae.
KEGG pathway parl01100

Modules complete in this genome:
* Valine/isoleucine biosynthesis, pyruvate => valine / 2-oxobutanoate => isoleucine (M00019)
* Cysteine biosynthesis, serine => cysteine (M00021)
* Shikimate pathway, phosphoenolpyruvate + erythrose-4P => chorismate (M00022)
* Tryptophan biosynthesis, chorismate => tryptophan (M00023)
* Phenylalanine biosynthesis, chorismate => phenylpyruvate => phenylalanine (M00024)
* Tyrosine biosynthesis, chorismate => HPP => tyrosine (M00025)
* Riboflavin biosynthesis, plants and bacteria, GTP => riboflavin/FMN/FAD (M00125)
* Tetrahydrofolate biosynthesis, GTP => THF (M00126)
* Fumarate reductase, prokaryotes (M00150)
* C10-C20 isoprenoid biosynthesis, bacteria (M00364)
* Histidine biosynthesis, PRPP => histidine (M00026)
* Ornithine biosynthesis, glutamate => ornithine (M00028)
* Thiamine biosynthesis, prokaryotes, AIR (+ DXP/tyrosine) => TMP/TPP (M00127)
* De novo purine biosynthesis, PRPP + glutamine => IMP (M00048)
* Adenine ribonucleotide biosynthesis, IMP => ADP,ATP (M00049)
* Guanine ribonucleotide biosynthesis, IMP => GDP,GTP (M00050)
* De novo pyrimidine biosynthesis, glutamine (+ PRPP) => UMP (M00051)
* Pyrimidine ribonucleotide biosynthesis, UMP => UDP/UTP,CDP/CTP (M00052)
* Deoxyribonucleotide biosynthesis, ADP/GDP/CDP/UDP => dATP/dGTP/dCTP/dUTP (M00053)
* KDO2-lipid A biosynthesis, Raetz pathway, LpxL-LpxM type (M00060)
* CMP-KDO biosynthesis, ribulose-5P => CMP-KDO (M00063)
* ADP-LDmanHep biosynthesis, sedoheptulose-7P => ADP-LDmanHep (M00064)
* NADH:quinone oxidoreductase, prokaryotes (M00144)
* Succinate dehydrogenase, prokaryotes (M00149)
* Citrate cycle, first carbon oxidation, oxaloacetate => 2-oxoglutarate (M00010)
* Citrate cycle, second carbon oxidation, 2-oxoglutarate => oxaloacetate (M00011)
* Glyoxylate cycle (M00012)
* Glycolysis, core module involving three-carbon compounds (M00002)
* Gluconeogenesis, oxaloacetate => fructose-6P (M00003)
* Pentose phosphate pathway (Pentose phosphate cycle) (M00004)
* PRPP biosynthesis, ribose-5P => PRPP (M00005)
* Pentose phosphate pathway, oxidative phase, glucose-6P => ribulose-5P (M00006)
* Glycolysis (Embden-Meyerhof pathway), glucose => pyruvate (M00001)
* NAD biosynthesis, aspartate => quinolinate => NAD (M00115)
* Menaquinone biosynthesis, chorismate (+ polyprenyl-PP) => menaquinol (M00116)
* Ubiquinone biosynthesis, prokaryotes, chorismate (+ polyprenyl-PP) => ubiquinol (M00117)
* Glutathione biosynthesis, glutamate => glutathione (M00118)
* Pantothenate biosynthesis, valine/L-aspartate => pantothenate (M00119)
* Pentose phosphate pathway, non-oxidative phase, fructose-6P => ribose-5P (M00007)
* Citrate cycle (TCA cycle, Krebs cycle) (M00009)
* Proline biosynthesis, glutamate => proline (M00015)
* Lysine biosynthesis, succinyl-DAP pathway, aspartate => lysine (M00016)
* Methionine biosynthesis, aspartate => homoserine => methionine (M00017)
* Threonine biosynthesis, aspartate => homoserine => threonine (M00018)
* Coenzyme A biosynthesis, pantothenate => CoA (M00120)
* Heme biosynthesis, plants and bacteria, glutamate => heme (M00121)
* Biotin biosynthesis, pimeloyl-ACP/CoA => biotin (M00123)
* Pyridoxal phosphate biosynthesis, erythrose-4P => pyridoxal-P (M00124)
* C5 isoprenoid biosynthesis, non-mevalonate pathway (M00096)
* Assimilatory sulfate reduction, sulfate => H2S (M00176)
* UDP-Glc biosynthesis, Glc => UDP-Glc (M00549)
* Galactonate degradation, De Ley-Doudoroff pathway, galactonate => glycerate-3P (M00552)
* Betaine biosynthesis, choline => betaine (M00555)
* Glycine cleavage system (M00621)
* Galactose degradation, Leloir pathway, galactose => alpha-D-glucose-1P (M00632)
* Assimilatory nitrate reduction, nitrate => ammonia (M00531)
* UDP-Gal biosynthesis, Gal => UDP-Gal (M00554)
* Dissimilatory nitrate reduction, nitrate => ammonia (M00530)
* Isoleucine biosynthesis, threonine => 2-oxobutanoate => isoleucine (M00570)
* Pimeloyl-ACP biosynthesis, BioC-BioH pathway, malonyl-ACP => pimeloyl-ACP (M00572)
* F-type ATPase, prokaryotes and chloroplasts (M00157)
* Phosphate acetyltransferase-acetate kinase pathway, acetyl-CoA => acetate (M00579)
* Leucine biosynthesis, 2-oxoisovalerate => 2-oxoisocaproate (M00432)
* Fatty acid biosynthesis, elongation (M00083)
* CAM (Crassulacean acid metabolism), dark (M00168)
* Pyruvate oxidation, pyruvate => acetyl-CoA (M00307)
* beta-Oxidation (M00087)
* Phosphatidylethanolamine (PE) biosynthesis, PA => PS => PE (M00093)
* Arginine biosynthesis, ornithine => arginine (M00844)
* Siroheme biosynthesis, glutamyl-tRNA => siroheme (M00846)
* Glycogen degradation, glycogen => glucose-6P (M00855)
* dTDP-L-Rha biosynthesis, Glc-1P => dTDP-L-Rha (M00793)
* Glycogen biosynthesis, glucose-1P => glycogen/starch (M00854)
* Lipoic acid biosynthesis, plants and bacteria, octanoyl-ACP => dihydrolipoyl-E2/H (M00881)
* Pyrimidine deoxyribonucleotide biosynthesis, UDP => dTTP (M00938)
* Proline degradation, proline => glutamate (M00970)
* UDP-GlcNAc biosynthesis, prokaryotes, Fru-6P => UDP-GlcNAc (M00909)
* Thiamine salvage pathway, HMP/HET => TMP (M00899)
* UDP-MurNAc biosynthesis, Fru-6P => UDP-MurNAc (M00995)
* PreQ1 biosynthesis, GTP => 7-Aminomethyl-7-deazaguanine (M00988)
* UDP-ManNAcA biosynthesis, UDP-GlcNAc => UDP-ManNAcA (M01014)
* dTDP-D-Fuc4NAc biosynthesis, Glc-1P => dTDP-D-Fuc4NAc (M01025)
